One subsystem of lane121s003964_megahit (franciscozorrilla/soil_auxo), a genome-scale metabolic model of an organism or community that the file does not name: 3 reactions and 6 genes.
The model file names no subsystems; reactions are grouped by the subsystem or pathway that their identifiers have in BiGG, VMH, KEGG or MetaCyc, so a group may be only a fragment of its pathway.

1. Alcohol dehydrogenase  glycerol  NADP, EC 1.1.1.2, 1.1.1.21, 1.1.1.372, 1.1.1.72
   D-Glyceraldehyde + H+ + NADPH ⇌ Glycerol + NADP+  (cytosol)
   Genes: k141_59_flag_0_multi_321_9768_len_331806_20 or k141_73_flag_0_multi_308_3876_len_1381611_772
   Rhea 23592, 23593; KEGG R01041; MetaNetX MNXR95711

2. Dihydroxyacetone kinase, EC 2.7.1.29
   ATP + Dihydroxyacetone → ADP + Dihydroxyacetone phosphate + H+  (cytosol)
   Genes: k141_37_flag_0_multi_311_3333_len_968611_940
   Rhea 15773, 15774; KEGG R01011; MetaNetX MNXR97361

3. D-Glyceraldehyde dehydrogenase, EC 1.2.1.3
   D-Glyceraldehyde + H2O + NAD+ → (R)-Glycerate + 2 H+ + NADH  (cytosol)
   Genes: k141_37_flag_0_multi_311_3333_len_968611_30 or k141_37_flag_0_multi_311_3333_len_968611_422 or k141_69_flag_0_multi_326_6397_len_235644_86
   Rhea 30783, 30784; KEGG R01752; MetaNetX MNXR100310

Subsystem: Glycerolipid metabolism